Organism: Saccharomyces cerevisiae
Category: Metabolic

Description
The biosynthesis of cardiolipin (CL) begins in the endoplasmic reticulum. Glycerone phosphate interacts with an NADPH resulting in the release of NADP and glycerol 3-phosphate. Glycerol 3-phosphate reacts with glycerol-3-phosphate O-acyltransferase resulting in the release of 1-acyl-sn-glycerol 3-phosphate (lysophosphatidic acid or LysoPA). The resulting compound reacts with an acyl-CoA via lysophosphatidate acyltransferase, resulting in the release of a phosphatidic acid (PA or 1,2-diacyl-sn-glycerol 3-phosphate). Phosphatidic acid is transported to the mitochondrial outer membrane. Once in, it gets transported into the mitochondrial inner membrane. The phosphatidic acid reacts with cytidine triphosphate through a phosphatidate cytidyltransferase resulting in the release of a CDP-diacylglycerol (CDP-DG). The resulting compound reacts with a glycerol 3-phosphate through a CDP-diacylglycerol-glycerol-3-phosphate 3-phosphatidyltransferase resulting in the release of cytidine monophosphate and phosphatidylglycerophosphate (PGP). PGP reacts with phosphatidylglycerophosphatase GEP4 resulting in the release of phosphatidylglycerol (PG). PG reacts with a CDP-DG through a cardiolipin synthase resulting in the release of CL and cytidine monophosphate. Cardiolipin remodelling begins with the removal of an acyl chain to form 1-monolysocardiolipin (1-MLCL) via the lipase Cld1p. This is followed by the enzyme Taz1p transferring an acyl chain from a phospholipid (e.g. phosphatidylcholine) to reform cardiolipin.

Steps
1. Hydrogen Ion + Glycerone phosphate + NADPH => NADP + Glycerol 3-phosphate
2. (2E)-Hexadecenoyl-CoA + Glycerol 3-phosphate => Coenzyme A + 1-palmitoylglycerol 3-phosphate; catalysed by Glycerol-3-phosphate O-acyltransferase (GPT2, SCT1)
3. Palmityl-CoA + 1-palmitoylglycerol 3-phosphate => Coenzyme A + PA(14:0/14:0); catalysed by oleoyl-CoA: lysophosphatidate acyltransferase (LOA1, ALE1, TGL4, SLC1, TGL5)
4. Transport: PA(14:0/14:0) [Mitochondrial Outer Membrane] => PA(14:0/14:0) [Inner Membrane]; transporter: Ups1/Mdm35p heterodimer (UPS1, MDM35)
5. Transport: PA(14:0/14:0) [Endoplasmic Reticulum] => PA(14:0/14:0) [Mitochondrial Outer Membrane]; transporter: ERMES COMPLEX (MMM1, MDM12, MDM10, MDM34)
6. PA(14:0/14:0) + Cytidine triphosphate + Hydrogen Ion => CDP-DG(14:0/14:0) + Pyrophosphate; catalysed by Phosphatidate cytidylyltransferase (CDS1, TAM41); EC 2.7.7.41
7. CDP-DG(14:0/14:0) + Glycerol 3-phosphate => Cytidine monophosphate + Hydrogen Ion + PGP(14:0/14:0); catalysed by CDP-diacylglycerol--glycerol-3-phosphate 3-phosphatidyltransferase (PGS1); EC 2.7.8.5
8. Water + PGP(14:0/14:0) => PG(14:0/14:0) + Phosphate; catalysed by Phosphatidylglycerophosphatase GEP4, mitochondrial (GEP4); EC 3.1.3.27
9. CDP-DG(16:1(9Z)/18:1(11Z)) + PG(14:0/14:0) => Cytidine monophosphate + CL(14:0/14:0/16:1(9Z)/18:1(11Z)) + Hydrogen Ion; catalysed by Cardiolipin synthase (CMP-forming) (CRD1); EC 2.7.8.41
10. CL(14:0/14:0/16:1(9Z)/18:1(11Z)) => CL(14:0/14:0/16:1(9Z)/18:1(11Z)) (the change is not specified)
11. CL(14:0/14:0/16:1(9Z)/18:1(11Z)) => 1-MLCL(0:0/14:0/14:0/16:1(9Z)); catalysed by lipase Cldp1 (CENPK1137D_3078)
12. 1-MLCL(0:0/14:0/14:0/16:1(9Z)) => 2-MLCL(14:0/14:0/16:1(9Z)/0:0)
13. 2-MLCL(14:0/14:0/16:1(9Z)/0:0) => 2-MLCL(14:0/14:0/16:1(9Z)/0:0) (the change is not specified)
14. 2-MLCL(14:0/14:0/16:1(9Z)/0:0) => CL(14:0/14:0/16:1(9Z)/18:1(11Z)); catalysed by transacylase Taz1p (CENPK1137D_1833)

Proteins
Glycerol-3-phosphate O-acyltransferase 2 (GPT2, P36148); Glycerol-3-phosphate O-acyltransferase 1 (SCT1, P32784); acyl-CoA:lyso-phospholipid acyltransferase (ALE1, Q08548); Probable 1-acyl-sn-glycerol-3-phosphate acyltransferase (SLC1, P33333); Lipase 4 (TGL4, P36165); Lysophosphatidic acid:oleoyl-CoA acyltransferase 1 (LOA1, Q06508); Lipase 5 (TGL5, Q12043); CDP-diacylglycerol--glycerol-3-phosphate 3-phosphatidyltransferase (PGS1, P25578); Phosphatidate cytidylyltransferase, mitochondrial (TAM41, P53230); Phosphatidylglycerophosphatase GEP4, mitochondrial (GEP4, P38812); Protein UPS1, mitochondrial (UPS1, Q05776); Mitochondrial distribution and morphology protein 34 (MDM34, P53083); Phosphatidate cytidylyltransferase (CDS1, P38221); Mitochondrial distribution and morphology protein 35 (MDM35, O60200); Maintenance of mitochondrial morphology protein 1 (MMM1, P41800); Mitochondrial distribution and morphology protein 10 (MDM10, P18409); Mitochondrial distribution and morphology protein 12 (MDM12, Q92328); Cardiolipin synthase (CMP-forming) (CRD1, Q07560); lipase Cldp1 (CENPK1137D_3078, N1P9W4); transacylase Taz1p (CENPK1137D_1833, N1NWI7)

Metabolites
(2E)-Hexadecenoyl-CoA; 1-MLCL(0:0/14:0/14:0/16:1(9Z)); 1-palmitoylglycerol 3-phosphate; 2-MLCL(14:0/14:0/16:1(9Z)/0:0); CDP-DG(14:0/14:0); CDP-DG(16:1(9Z)/18:1(11Z)); CL(14:0/14:0/16:1(9Z)/18:1(11Z)); Coenzyme A; Cytidine monophosphate; Cytidine triphosphate; Glycerol 3-phosphate; Glycerone phosphate; Hydrogen Ion; NADP; NADPH; PA(14:0/14:0); PG(14:0/14:0); PGP(14:0/14:0); Palmityl-CoA; Phosphate; Pyrophosphate; Water

Pathway: Cardiolipin Biosynthesis CL(14:0/14:0/16:1(9Z)/18:1(11Z)) (SMP0007335, PW008193)